One subsystem of Path2Models BMID000000142034, a genome-scale metabolic model of Pseudomonas putida (strain W619): 35 reactions and 77 genes.
The model assigns no subsystems; reactions are grouped by the KEGG pathway of their KEGG reaction, so a group may be only a fragment of its pathway. Arrows are two-way because the pipeline did not curate directions.

- H(+) + palmitoyl-CoA + FAD <=> H(+) + FADH2 + (E)-hexadec-2-enoyl-CoA in the intracellular. Palmitoyl-CoA:oxygen 2-oxidoreductase (EC 1.3.3.6, 1.3.8.7, 1.3.8.8, 1.3.8.9, 1.3.99.-, 1.3.99.13, 1.3.99.3), encoded by PputW619_1503 or PputW619_3046 or PputW619_3063 or PputW619_3347 or PputW619_4651. KEGG R01279.
- H2O + (E)-hexadec-2-enoyl-CoA <=> (S)-3-hydroxypalmitoyl-CoA in the intracellular. (S)-3-Hydroxyhexadecanoyl-CoA hydro-lyase (EC 4.2.1.17, 4.2.1.74), encoded by PputW619_1454 or PputW619_1652 or PputW619_1841 or PputW619_2625 or PputW619_3343 or PputW619_3454. KEGG R04738.
- H(+) + NADH(2-) + 3-oxopalmitoyl-CoA(4-) <=> NAD(+) + (S)-3-hydroxypalmitoyl-CoA in the intracellular. (S)-3-Hydroxyhexadecanoyl-CoA:NAD+ oxidoreductase (EC 1.1.1.211, 1.1.1.35), encoded by PputW619_1652. KEGG R04737.
- H(+) + NADH(2-) + acetoacetyl-CoA(4-) <=> (S)-3-hydroxybutanoyl-CoA(4-) + NAD(+) in the intracellular. (S)-3-Hydroxybutanoyl-CoA:NAD+ oxidoreductase (EC 1.1.1.157, 1.1.1.211, 1.1.1.35), encoded by PputW619_1652 or PputW619_2195 or PputW619_2627 or PputW619_4530 or PputW619_4906. KEGG R01975.
- H2O + crotonoyl-CoA(4-) <=> (S)-3-hydroxybutanoyl-CoA(4-) in the intracellular. (S)-3-Hydroxybutanoyl-CoA hydro-lyase (EC 4.2.1.-, 4.2.1.116, 4.2.1.17, 4.2.1.55), encoded by PputW619_1454 or PputW619_1652 or PputW619_1841 or PputW619_2625 or PputW619_3343 or PputW619_3454 or MetaCyc_GHHJ_1065_MONOMER or MetaCyc_GHHJ_1475_MONOMER or MetaCyc_GHHJ_1885_MONOMER or MetaCyc_GHHJ_2670_MONOMER or MetaCyc_GHHJ_2683_MONOMER or MetaCyc_GHHJ_2928_MONOMER or MetaCyc_GHHJ_3387_MONOMER or MetaCyc_GHHJ_3505_MONOMER. KEGG R03026.
- (R)-3-hydroxybutanoyl-CoA(4-) <=> (S)-3-hydroxybutanoyl-CoA(4-) in the intracellular. (S)-3-Hydroxybutanoyl-CoA 3-epimerase (EC 5.1.2.3), encoded by PputW619_1652 or MetaCyc_GHHJ_3192_MONOMER. KEGG R03276.
- H(+) + NADH(2-) + 3-oxohexanoyl-CoA <=> (S)-3-hydroxyhexanoyl-CoA + NAD(+) in the intracellular. (S)-hydroxyhexanoyl-CoA:NAD+ oxidoreductase (EC 1.1.1.211, 1.1.1.35), encoded by PputW619_1652. KEGG R04748.
- H2O + trans-hex-2-enoyl-CoA <=> (S)-3-hydroxyhexanoyl-CoA in the intracellular. (S)-Hydroxyhexanoyl-CoA hydro-lyase (EC 4.2.1.-, 4.2.1.17, 4.2.1.74), encoded by PputW619_1454 or PputW619_1652 or PputW619_1841 or PputW619_2625 or PputW619_3343 or PputW619_3454. KEGG R04749.
- H(+) + NADH(2-) + 3-oxooctanoyl-CoA <=> (S)-3-hydroxyoctanoyl-CoA + NAD(+) in the intracellular. (S)-hydroxyoctanoyl-CoA:NAD+ oxidoreductase (EC 1.1.1.211, 1.1.1.35), encoded by PputW619_1652. KEGG R04745.
- H2O + trans-oct-2-enoyl-CoA <=> (S)-3-hydroxyoctanoyl-CoA in the intracellular. (S)-Hydroxyoctanoyl-CoA hydro-lyase (EC 4.2.1.17, 4.2.1.74), encoded by PputW619_1454 or PputW619_1652 or PputW619_1841 or PputW619_2625 or PputW619_3343 or PputW619_3454. KEGG R04746.
- H(+) + NADH(2-) + 3-oxodecanoyl-CoA <=> (S)-3-hydroxydecanoyl-CoA + NAD(+) in the intracellular. (S)-hydroxydecanoyl-CoA:NAD+ oxidoreductase (EC 1.1.1.211, 1.1.1.35), encoded by PputW619_1652. KEGG R04743.
- H2O + trans-dec-2-enoyl-CoA <=> (S)-3-hydroxydecanoyl-CoA in the intracellular. (S)-Hydroxydecanoyl-CoA hydro-lyase (EC 4.2.1.17, 4.2.1.74), encoded by PputW619_1454 or PputW619_1652 or PputW619_1841 or PputW619_2625 or PputW619_3343 or PputW619_3454 or MetaCyc_GHHJ_1065_MONOMER or MetaCyc_GHHJ_1475_MONOMER or MetaCyc_GHHJ_1885_MONOMER or MetaCyc_GHHJ_2670_MONOMER or MetaCyc_GHHJ_2683_MONOMER or MetaCyc_GHHJ_2928_MONOMER or MetaCyc_GHHJ_3387_MONOMER or MetaCyc_GHHJ_3505_MONOMER. KEGG R04744.
- H(+) + 2 a reduced rubredoxin + NAD(+) <=> NADH(2-) + 2 an oxidized rubredoxin in the intracellular. rubredoxin:NAD+ oxidoreductase (EC 1.18.1.1, 1.18.1.3, 1.18.1.4), encoded by PputW619_0159. KEGG R02000.
- H(+) + NADH(2-) + 3-oxolauroyl-CoA <=> (S)-3-hydroxylauroyl-CoA + NAD(+) in the intracellular. (S)-3-hydroxydodecanoyl-CoA:NAD+ oxidoreductase (EC 1.1.1.211, 1.1.1.35), encoded by PputW619_1652. KEGG R04741.
- H2O + trans-dodec-2-enoyl-CoA(4-) <=> (S)-3-hydroxylauroyl-CoA in the intracellular. (S)-3-Hydroxydodecanoyl-CoA hydro-lyase (EC 4.2.1.17, 4.2.1.74), encoded by PputW619_1454 or PputW619_1652 or PputW619_1841 or PputW619_2625 or PputW619_3343 or PputW619_3454. KEGG R04170.
- H(+) + NADH(2-) + aldehyde <=> NAD(+) + a primary alcohol in the intracellular. primary_alcohol:NAD+ oxidoreductase (EC 1.1.1.1, 1.1.1.71), encoded by PputW619_2066 or PputW619_4059 or MetaCyc_GHHJ_91_MONOMER or MetaCyc_GHHJ_662_MONOMER or MetaCyc_GHHJ_1445_MONOMER or MetaCyc_GHHJ_2065_MONOMER or MetaCyc_GHHJ_2112_MONOMER or MetaCyc_GHHJ_2620_MONOMER or MetaCyc_GHHJ_2685_MONOMER or MetaCyc_GHHJ_2866_MONOMER or MetaCyc_GHHJ_3021_MONOMER or MetaCyc_GHHJ_3076_MONOMER or MetaCyc_GHHJ_3114_MONOMER or MetaCyc_GHHJ_3176_MONOMER or MetaCyc_GHHJ_3254_MONOMER or MetaCyc_GHHJ_3280_MONOMER or MetaCyc_GHHJ_5119_MONOMER. KEGG R00623, R07326.
- H(+) + NADH(2-) + 3-oxotetradecanoyl-CoA <=> (S)-3-hydroxytetradecanoyl-CoA + NAD(+) in the intracellular. (S)-3-Hydroxytetradecanoyl-CoA:NAD+ oxidoreductase (EC 1.1.1.211, 1.1.1.35), encoded by PputW619_1652. KEGG R04739.
- H2O + trans-tetradec-2-enoyl-CoA <=> (S)-3-hydroxytetradecanoyl-CoA in the intracellular. (S)-3-Hydroxytetradecanoyl-CoA hydro-lyase (EC 4.2.1.17, 4.2.1.74), encoded by PputW619_1454 or PputW619_1652 or PputW619_1841 or PputW619_2625 or PputW619_3343 or PputW619_3454. KEGG R04740.
- H2O + aldehyde + NAD(+) <=> 2 H(+) + NADH(2-) + fatty acid anion in the intracellular. Aldehyde:NAD+ oxidoreductase (EC 1.2.1.3, 1.2.1.5), encoded by PputW619_0213 or PputW619_0597 or PputW619_2290 or MetaCyc_GHHJ_192_MONOMER or MetaCyc_GHHJ_213_MONOMER or MetaCyc_GHHJ_346_MONOMER or MetaCyc_GHHJ_599_MONOMER or MetaCyc_GHHJ_2044_MONOMER or MetaCyc_GHHJ_2094_MONOMER or MetaCyc_GHHJ_2303_MONOMER or MetaCyc_GHHJ_2332_MONOMER or MetaCyc_GHHJ_2683_MONOMER or MetaCyc_GHHJ_2739_MONOMER or MetaCyc_GHHJ_2861_MONOMER or MetaCyc_GHHJ_2916_MONOMER or MetaCyc_GHHJ_2938_MONOMER or MetaCyc_GHHJ_2970_MONOMER or MetaCyc_GHHJ_3155_MONOMER or MetaCyc_GHHJ_4539_MONOMER or MetaCyc_GHHJ_2990_MONOMER. KEGG R00538, R00631.
- H(+) + FADH2 + trans-dec-2-enoyl-CoA <=> H(+) + decanoyl-CoA + FAD in the intracellular. Decanoyl-CoA:(acceptor) 2,3-oxidoreductase (EC 1.3.3.6, 1.3.8.7, 1.3.8.8, 1.3.99.-, 1.3.99.13, 1.3.99.3), encoded by PputW619_1503 or PputW619_3046 or PputW619_3063 or PputW619_3347 or PputW619_4651. KEGG R04754.
- CoA + 3-oxolauroyl-CoA <=> acetyl-CoA(4-) + decanoyl-CoA in the intracellular. Decanoyl-CoA:acetyl-CoA C-acyltransferase (EC 2.3.1.155, 2.3.1.16, 2.3.1.9), encoded by PputW619_1653 or PputW619_2629. KEGG R04742.
- CoA + 3-oxohexanoyl-CoA <=> acetyl-CoA(4-) + butanoyl-CoA in the intracellular. butanoyl-CoA:acetyl-CoA C-butanoyltransferase (EC 2.3.1.155, 2.3.1.16, 2.3.1.9), encoded by PputW619_0803 or PputW619_2050 or PputW619_2196 or PputW619_3344 or PputW619_3456 or PputW619_4582 or PputW619_1653 or PputW619_2629. KEGG R01177.
- CoA + 3-oxooctanoyl-CoA <=> acetyl-CoA(4-) + hexanoyl-CoA in the intracellular. Hexanoyl-CoA:acetyl-CoA C-acyltransferase (EC 2.3.1.155, 2.3.1.16, 2.3.1.9), encoded by PputW619_1653 or PputW619_2629. KEGG R04747.
- CoA + 3-oxodecanoyl-CoA <=> acetyl-CoA(4-) + octanoyl-CoA(4-) in the intracellular. Octanoyl-CoA:acetyl-CoA C-acyltransferase (EC 2.3.1.155, 2.3.1.16, 2.3.1.9), encoded by PputW619_1653 or PputW619_2629. KEGG R03778.
- CoA + 3-oxotetradecanoyl-CoA <=> acetyl-CoA(4-) + lauroyl-CoA(4-) in the intracellular. Lauroyl-CoA:acetyl-CoA C-acyltransferase (EC 2.3.1.155, 2.3.1.16, 2.3.1.9), encoded by PputW619_1653 or PputW619_2629. KEGG R03858.
- CoA + 3-oxopalmitoyl-CoA(4-) <=> acetyl-CoA(4-) + myristoyl-CoA(4-) in the intracellular. myristoyl-CoA:acetylCoA C-myristoyltransferase (EC 2.3.1.155, 2.3.1.16, 2.3.1.9), encoded by PputW619_1653 or PputW619_2629. KEGG R03991.
- CoA + acetoacetyl-CoA(4-) <=> 2 acetyl-CoA(4-) in the intracellular. Acetyl-CoA:acetyl-CoA C-acetyltransferase (EC 2.3.1.16, 2.3.1.9), encoded by PputW619_0803 or PputW619_2050 or PputW619_2196 or PputW619_3344 or PputW619_3456 or PputW619_4582. KEGG R00238.
- H(+) + myristoyl-CoA(4-) + FAD <=> H(+) + FADH2 + trans-tetradec-2-enoyl-CoA in the intracellular. Tetradecanoyl-CoA:(acceptor) 2,3-oxidoreductase (EC 1.3.3.6, 1.3.8.7, 1.3.8.8, 1.3.8.9, 1.3.99.-, 1.3.99.13, 1.3.99.3), encoded by PputW619_1503 or PputW619_3046 or PputW619_3063 or PputW619_3347 or PputW619_4651. KEGG R03990.
- H(+) + lauroyl-CoA(4-) + FAD <=> H(+) + FADH2 + trans-dodec-2-enoyl-CoA(4-) in the intracellular. Lauroyl-CoA:(acceptor) 2,3-oxidoreductase (EC 1.3.3.6, 1.3.8.7, 1.3.8.8, 1.3.99.-, 1.3.99.13, 1.3.99.3), encoded by PputW619_1503 or PputW619_3046 or PputW619_3063 or PputW619_3347 or PputW619_4651. KEGG R03857.
- H(+) + octanoyl-CoA(4-) + FAD <=> H(+) + FADH2 + trans-oct-2-enoyl-CoA in the intracellular. Octanoyl-CoA:oxygen 2-oxidoreductase (EC 1.3.3.6, 1.3.8.7, 1.3.8.8, 1.3.99.-, 1.3.99.13, 1.3.99.3), encoded by PputW619_1503 or PputW619_3046 or PputW619_3063 or PputW619_3347 or PputW619_4651. KEGG R03777.
- H(+) + FADH2 + trans-hex-2-enoyl-CoA <=> H(+) + hexanoyl-CoA + FAD in the intracellular. Hexanoyl-CoA:(acceptor) 2,3-oxidoreductase (EC 1.3.3.6, 1.3.8.1, 1.3.8.7, 1.3.8.8, 1.3.99.-, 1.3.99.13, 1.3.99.2, 1.3.99.3), encoded by PputW619_1503 or PputW619_0517 or PputW619_3046 or PputW619_3063 or PputW619_3347 or PputW619_4651. KEGG R04751.
- H(+) + crotonoyl-CoA(4-) + FADH2 <=> H(+) + butanoyl-CoA + FAD in the intracellular. Butanoyl-CoA:oxygen 2-oxidoreductase (EC 1.3.3.6, 1.3.8.1, 1.3.8.7, 1.3.99.-, 1.3.99.2, 1.3.99.3), encoded by PputW619_1503 or PputW619_0517 or PputW619_3046 or PputW619_3063 or PputW619_3347 or PputW619_4651. KEGG R01175.
- trans,cis-Lauro-2,6-dienoyl-CoA <=> cis,cis-3,6-Dodecadienoyl-CoA in the intracellular. cis,cis-3,6-Dodecadienoyl-CoA delta3-cis-delta2-trans-isomerase (EC 5.3.3.8), encoded by PputW619_1652. KEGG R04756.
- H(+) + CO(2) + crotonoyl-CoA(4-) + FADH2 <=> 2 H(+) + glutaryl-CoA(5-) + FAD in the intracellular. Glutaryl-CoA:(acceptor) 2,3-oxidoreductase (decarboxylating) (EC 1.3.8.6, 1.3.99.7), encoded by PputW619_5068. KEGG R02487.
- diphosphate(3-) + AMP + palmitoyl-CoA <=> palmitate + CoA + ATP in the intracellular. Palmitate:CoA ligase (AMP-forming) (EC 6.2.1.12, 6.2.1.3), encoded by PputW619_3844 or PputW619_3845 or MetaCyc_GHHJ_2985_MONOMER or MetaCyc_GHHJ_3901_MONOMER or MetaCyc_GHHJ_3902_MONOMER or MetaCyc_GHHJ_4488_MONOMER. KEGG R01280.

Genes: PputW619_1503, PputW619_3046, PputW619_3063, PputW619_3347, PputW619_4651, PputW619_0517, PputW619_1652, PputW619_2195, PputW619_2627, PputW619_4530, PputW619_4906, PputW619_1454, PputW619_1841, PputW619_2625, PputW619_3343, PputW619_3454, MetaCyc_GHHJ_1065_MONOMER, MetaCyc_GHHJ_1475_MONOMER, MetaCyc_GHHJ_1885_MONOMER, MetaCyc_GHHJ_2670_MONOMER, MetaCyc_GHHJ_2683_MONOMER, MetaCyc_GHHJ_2928_MONOMER, MetaCyc_GHHJ_3387_MONOMER, MetaCyc_GHHJ_3505_MONOMER, MetaCyc_GHHJ_3192_MONOMER, PputW619_0803, PputW619_2050, PputW619_2196, PputW619_3344, PputW619_3456, PputW619_4582, PputW619_1653, PputW619_2629, PputW619_0159, PputW619_2066, PputW619_4059, MetaCyc_GHHJ_91_MONOMER, MetaCyc_GHHJ_662_MONOMER, MetaCyc_GHHJ_1445_MONOMER, MetaCyc_GHHJ_2065_MONOMER, MetaCyc_GHHJ_2112_MONOMER, MetaCyc_GHHJ_2620_MONOMER, MetaCyc_GHHJ_2685_MONOMER, MetaCyc_GHHJ_2866_MONOMER, MetaCyc_GHHJ_3021_MONOMER, MetaCyc_GHHJ_3076_MONOMER, MetaCyc_GHHJ_3114_MONOMER, MetaCyc_GHHJ_3176_MONOMER, MetaCyc_GHHJ_3254_MONOMER, MetaCyc_GHHJ_3280_MONOMER, MetaCyc_GHHJ_5119_MONOMER, PputW619_5068, PputW619_0213, PputW619_0597, PputW619_2290, MetaCyc_GHHJ_192_MONOMER, MetaCyc_GHHJ_213_MONOMER, MetaCyc_GHHJ_346_MONOMER, MetaCyc_GHHJ_599_MONOMER, MetaCyc_GHHJ_2044_MONOMER, MetaCyc_GHHJ_2094_MONOMER, MetaCyc_GHHJ_2303_MONOMER, MetaCyc_GHHJ_2332_MONOMER, MetaCyc_GHHJ_2739_MONOMER, MetaCyc_GHHJ_2861_MONOMER, MetaCyc_GHHJ_2916_MONOMER, MetaCyc_GHHJ_2938_MONOMER, MetaCyc_GHHJ_2970_MONOMER, MetaCyc_GHHJ_3155_MONOMER, MetaCyc_GHHJ_4539_MONOMER, MetaCyc_GHHJ_2990_MONOMER, PputW619_3844, PputW619_3845, MetaCyc_GHHJ_2985_MONOMER, MetaCyc_GHHJ_3901_MONOMER, MetaCyc_GHHJ_3902_MONOMER, MetaCyc_GHHJ_4488_MONOMER

Subsystem: Fatty acid degradation